One subsystem of 2702.94 (emmamglass/Gardnerella_Pangenome), a genome-scale metabolic model of Gardnerella vaginalis: 5 reactions and 7 genes.
The model file names no subsystems; reactions are grouped by the subsystem or pathway that their identifiers have in BiGG, VMH, KEGG or MetaCyc, so a group may be only a fragment of its pathway.
Identifiers like mdx:BTO20_12475 are KEGG genes, often of other species, which seem to stand in for this genome's matching genes.

reaction | equation | compartment | EC | gene rule | PMID
3,4-Dihydroxyphenylglycolaldehyde Reductase | 3,4-Dihydroxymandelaldehyde + NADH + H+ <-> 3,4-Dihydroxyphenylethyleneglycol + NAD | cytosol | 1.1.1.1 | mdx:BTO20_12475 or sij:SCIP_0189 or std:SPPN_10495 or gvg:HMPREF0421_20841 | -
3,4-Dihydroxy-L-Phenylalanine:Oxygen 4,5-Oxidoreductase (Recyclizing) | L-Dopa + O2 -> 4-(L-Alanin-3-yl)-2-hydroxy-cis,cis-muconate 6-semialdehyde + H+ | cytosol | 1.13.11.-, 1.13.11.29 | mtv:RVBD_0781 | -
3-(4-Hydroxyphenyl)pyruvate keto-enol-isomerase | p-hydroxyphenylpyruvate -> 4-Hydroxy-enol-phenylpyruvate | cytosol | 5.3.2.1 | tki:TKV_c07050 | -
5-Oxopent-3-ene-1,2,5-tricarboxylate carboxy-lyase | 5-Carboxy-2-oxohept-3-enedioate + H+ -> 2-Hydroxyhepta-2,4-dienedioate + CO2 | cytosol | 4.1.1.68 | aac:Aaci_0337 | -
rxn02885 | 2-Oxohept-3-enedioate <-> 2-Hydroxyhepta-2,4-dienedioate | cytosol | 5.3.2.M1, 5.3.3.- | aac:Aaci_0337 | -

Subsystem: Tyrosine metabolism